Reactions with no subsystem in an organism or community that the file does not name (part 5 of 8)
Subsystem of Community_model_SEED_model (cshenry/fba_tools), a genome-scale metabolic model of an organism or community that the file does not name. It holds 834 reactions and 765 genes.

445. glycerol 3 phosphate dehydrogenase menaquinone 8 c2 (rxn08557_c2), EC 1.1.99.5
   Glycerol-3-phosphate + Menaquinone 8 -> Glycerone-phosphate + Menaquinol 8  (cytosol_2)
   Genes: CCESR16_IDBA.bin.001.genome.CDS.1066

446. Trimethylamine N oxide reductase menaquinol 8 c2 (rxn09313_c2)
   H+ + (CH3)3NO + Menaquinol 8 <-> H2O + (CH3)3N + Menaquinone 8  (cytosol_2)
   Genes: CCESR16_IDBA.bin.001.genome.CDS.706 and CCESR16_IDBA.bin.001.genome.CDS.705 and CCESR16_IDBA.bin.001.genome.CDS.707

447. Trimethylamine N oxide reductase demethylmenaquinol 8 c2 (rxn09315_c2)
   H+ + (CH3)3NO + 2-Demethylmenaquinol 8 <-> H2O + (CH3)3N + 2-Demethylmenaquinone 8  (cytosol_2)
   Genes: CCESR16_IDBA.bin.001.genome.CDS.706 and CCESR16_IDBA.bin.001.genome.CDS.705 and CCESR16_IDBA.bin.001.genome.CDS.707

448. quinone reductase c2 (rxn08976_c2), EC 1.6.5.2, 1.6.5.3
   NADH + H+ + 2-Demethylmenaquinone 8 -> NAD + 2-Demethylmenaquinol 8  (cytosol_2)
   Genes: CCESR16_IDBA.bin.001.genome.CDS.3954 or CCESR16_IDBA.bin.001.genome.CDS.3037 or CCESR16_IDBA.bin.001.genome.CDS.2516

449. fumarate reductase c2 (rxn08528_c2), EC 1.3.99.1
   Fumarate + 2-Demethylmenaquinol 8 <-> Succinate + 2-Demethylmenaquinone 8  (cytosol_2)
   Genes: CCESR16_IDBA.bin.001.genome.CDS.2231 or unknown genes and CCESR16_IDBA.bin.001.genome.CDS.3713 and CCESR16_IDBA.bin.001.genome.CDS.2229 and CCESR16_IDBA.bin.001.genome.CDS.2230) or (CCESR16_IDBA.bin.001.genome.CDS.2231 and CCESR16_IDBA.bin.001.genome.CDS.2232)

450. fumarate reductase c2 (rxn08527_c2), EC 1.3.99.1
   Fumarate + Menaquinol 8 <-> Succinate + Menaquinone 8  (cytosol_2)
   Genes: CCESR16_IDBA.bin.001.genome.CDS.2231 or unknown genes and CCESR16_IDBA.bin.001.genome.CDS.3713 and CCESR16_IDBA.bin.001.genome.CDS.2229 and CCESR16_IDBA.bin.001.genome.CDS.2230) or (CCESR16_IDBA.bin.001.genome.CDS.2232 and CCESR16_IDBA.bin.001.genome.CDS.2231)

451. NADH dehydrogenase menaquinone 8 0 protons c2 (rxn08971_c2), EC 1.6.5.3
   NADH + H+ + Menaquinone 8 -> NAD + Menaquinol 8  (cytosol_2)
   Genes: CCESR16_IDBA.bin.001.genome.CDS.3037 or CCESR16_IDBA.bin.001.genome.CDS.2516 or CCESR16_IDBA.bin.001.genome.CDS.3954

452. Dimethyl sulfoxide reductase Menaquinol 8 c2 (rxn08354_c2)
   DMSO + Menaquinol 8 <-> H2O + Methyl sulfide + Menaquinone 8  (cytosol_2)
   Genes: CCESR16_IDBA.bin.001.genome.CDS.707 and CCESR16_IDBA.bin.001.genome.CDS.706 and CCESR16_IDBA.bin.001.genome.CDS.705

453. Dimethyl sulfoxide reductase Demethylmenaquinol 8 c2 (rxn08356_c2)
   DMSO + 2-Demethylmenaquinol 8 <-> H2O + Methyl sulfide + 2-Demethylmenaquinone 8  (cytosol_2)
   Genes: CCESR16_IDBA.bin.001.genome.CDS.707 and CCESR16_IDBA.bin.001.genome.CDS.706 and CCESR16_IDBA.bin.001.genome.CDS.705

454. S adenosylmethione 2 demethylmenaquinone methyltransferase c2 (rxn10094_c2)
   S-Adenosyl-L-methionine + 2-Demethylmenaquinone 8 -> S-Adenosyl-homocysteine + H+ + Menaquinone 8  (cytosol_2)
   Genes: CCESR16_IDBA.bin.001.genome.CDS.2519

455. S Adenosyl L methionine calmodulin L lysine N6 methyltransferase c2 (rxn06570_c2), EC 2.1.1.60
   S-Adenosyl-L-methionine + Calmodulin L-lysine <-> S-Adenosyl-homocysteine + H+ + Calmodulin N6-methyl-L-lysine  (cytosol_2)
   Genes: CCESR16_IDBA.bin.001.genome.CDS.5866 or CCESR16_IDBA.bin.001.genome.CDS.1184

456. S Adenosyl L methionine unsaturated phospholipid methyltransferase methenylating c2 (rxn06372_c2), EC 2.1.1.16
   S-Adenosyl-L-methionine + Phospholipid olefinic fatty acid <-> S-Adenosyl-homocysteine + H+ + Phospholipid methylene fatty acid  (cytosol_2)
   Genes: CCESR16_IDBA.bin.001.genome.CDS.3782

457. S adenosyl L methionine E prop 1 ene 1 2 3 tricarboxylate 2 O methyltransferase c2 (rxn04016_c2), EC 2.1.1.144
   S-Adenosyl-L-methionine + trans-Aconitate <-> S-Adenosyl-homocysteine + (E)-3-(Methoxycarbonyl)pent-2-enedioate  (cytosol_2)
   Genes: CCESR16_IDBA.bin.001.genome.CDS.2225

458. dihydroorotic acid menaquinone 8 c2 (rxn08336_c2), EC 1.3.3.1
   S-Dihydroorotate + Menaquinone 8 -> Orotate + Menaquinol 8  (cytosol_2)
   Genes: CCESR16_IDBA.bin.001.genome.CDS.232

459. L Lactate dehydrogenase menaquinone c2 (rxn08793_c2), EC 1.1.2.3
   L-Lactate + Menaquinone 8 -> Pyruvate + Menaquinol 8  (cytosol_2)
   Genes: CCESR16_IDBA.bin.001.genome.CDS.3498

460. D Amino acid dehydrogenase c2 (rxn08291_c2), EC 1.4.99.1
   H2O + FAD + H+ + D-Alanine <-> NH3 + Pyruvate + FADH2  (cytosol_2)
   Genes: CCESR16_IDBA.bin.001.genome.CDS.3648 or CCESR16_IDBA.bin.001.genome.CDS.5962 or CCESR16_IDBA.bin.001.genome.CDS.3014 or CCESR16_IDBA.bin.001.genome.CDS.5338 or CCESR16_IDBA.bin.001.genome.CDS.2890 or CCESR16_IDBA.bin.001.genome.CDS.1299

461. N5 L 1 carboxyethyl L ornithine NADP plus oxidoreductase L ornithine dorming c2 (rxn00466_c2), EC 1.5.1.24
   H2O + NADP + N5-(L-1-Carboxyethyl)-L-ornithine <-> NADPH + Pyruvate + Ornithine + H+  (cytosol_2)
   Genes: CCESR16_IDBA.bin.001.genome.CDS.6011

462. 2 Acetolactate pyruvate lyase carboxylating c2 (rxn02185_c2), EC 2.2.1.6
   TPP + ALCTT <-> Pyruvate + 2-Hydroxyethyl-ThPP  (cytosol_2)
   Genes: (CCESR16_IDBA.bin.001.genome.CDS.189 or CCESR16_IDBA.bin.001.genome.CDS.992) and CCESR16_IDBA.bin.001.genome.CDS.991

463. S 2 Aceto 2 hydroxybutanoate pyruvate lyase carboxylating c2 (rxn03194_c2), EC 2.2.1.6
   2-Oxobutyrate + 2-Hydroxyethyl-ThPP <-> TPP + 2-Aceto-2-hydroxybutanoate  (cytosol_2)
   Genes: CCESR16_IDBA.bin.001.genome.CDS.991 and (CCESR16_IDBA.bin.001.genome.CDS.992 or CCESR16_IDBA.bin.001.genome.CDS.189)

464. Glycolate oxidase c2 (rxn08656_c2)
   Glycolate + Menaquinone 8 -> Glyoxalate + Menaquinol 8  (cytosol_2)
   Genes: CCESR16_IDBA.bin.001.genome.CDS.4202 and CCESR16_IDBA.bin.001.genome.CDS.4200 and CCESR16_IDBA.bin.001.genome.CDS.4201

465. aldehyde dehydrogenase glyoxylate NAD c2 (rxn05734_c2)
   H2O + NAD + Glyoxalate <-> NADH + 2 H+ + Oxalate  (cytosol_2)
   Genes: CCESR16_IDBA.bin.001.genome.CDS.1587 or CCESR16_IDBA.bin.001.genome.CDS.5248 or CCESR16_IDBA.bin.001.genome.CDS.2178 or CCESR16_IDBA.bin.001.genome.CDS.1430 or CCESR16_IDBA.bin.001.genome.CDS.2002 or CCESR16_IDBA.bin.001.genome.CDS.1309 or CCESR16_IDBA.bin.001.genome.CDS.380

466. Glycolate oxidase c2 (rxn08655_c2)
   Glycolate + Ubiquinone-8 <-> Glyoxalate + Ubiquinol-8  (cytosol_2)
   Genes: CCESR16_IDBA.bin.001.genome.CDS.4200 and CCESR16_IDBA.bin.001.genome.CDS.4201 and CCESR16_IDBA.bin.001.genome.CDS.4202

467. Glycolate oxidase c2 (rxn08657_c2)
   Glycolate + 2-Demethylmenaquinone 8 -> Glyoxalate + 2-Demethylmenaquinol 8  (cytosol_2)
   Genes: CCESR16_IDBA.bin.001.genome.CDS.4201 and CCESR16_IDBA.bin.001.genome.CDS.4200 and CCESR16_IDBA.bin.001.genome.CDS.4202

468. Lysophospholipase L2 2 acylglycerophosphotidate n C16 0 c2 (rxn08820_c2), EC 3.1.1.5
   H2O + 2-hexadecanoyl-sn-glycerol 3-phosphate <-> 2 H+ + Glycerol-3-phosphate + Palmitate  (cytosol_2)
   Genes: CCESR16_IDBA.bin.001.genome.CDS.960 or CCESR16_IDBA.bin.001.genome.CDS.5168 or CCESR16_IDBA.bin.001.genome.CDS.4962

469. glycerol 3 phosphate acyltransferase C14 0 c2 (rxn08547_c2), EC 2.3.1.15
   Glycerol-3-phosphate + Myristoyl-ACP -> ACP + 1-tetradecanoyl-sn-glycerol 3-phosphate  (cytosol_2)
   Genes: CCESR16_IDBA.bin.001.genome.CDS.3587 and CCESR16_IDBA.bin.001.genome.CDS.737

470. myristoyl 1 acylglycerol 3 phosphate O acyltransferase c2 (rxn10212_c2), EC 2.3.1.51
   H+ + Myristoyl-CoA + 1-tetradecanoyl-sn-glycerol 3-phosphate -> CoA + 1,2-ditetradecanoyl-sn-glycerol 3-phosphate  (cytosol_2)
   Genes: CCESR16_IDBA.bin.001.genome.CDS.1503 or CCESR16_IDBA.bin.001.genome.CDS.2549 or CCESR16_IDBA.bin.001.genome.CDS.626

471. CDP diacylglycerol synthetase n C14 0 c2 (rxn08307_c2), EC 2.7.7.41
   CTP + 1,2-ditetradecanoyl-sn-glycerol 3-phosphate <-> PPi + H+ + CDP-1,2-ditetradecanoylglycerol  (cytosol_2)
   Genes: CCESR16_IDBA.bin.001.genome.CDS.2550 or CCESR16_IDBA.bin.001.genome.CDS.627 or CCESR16_IDBA.bin.001.genome.CDS.2897

472. Phosphatidylserine syntase n C14 0 c2 (rxn09206_c2), EC 2.7.8.8
   L-Serine + CDP-1,2-ditetradecanoylglycerol -> CMP + 2 H+ + phosphatidylserine ditetradecanoyl  (cytosol_2)
   Genes: CCESR16_IDBA.bin.001.genome.CDS.6467 or CCESR16_IDBA.bin.001.genome.CDS.988

473. Phosphatidylserine decarboxylase n C14 0 c2 (rxn09198_c2), EC 4.1.1.65
   2 H+ + phosphatidylserine ditetradecanoyl <-> CO2 + phosphatidylethanolamine ditetradecanoyl  (cytosol_2)
   Genes: CCESR16_IDBA.bin.001.genome.CDS.5777

474. Phosphatidylglycerol synthase n C14 0 c2 (rxn09109_c2), EC 2.7.8.5
   Glycerol-3-phosphate + CDP-1,2-ditetradecanoylglycerol <-> CMP + Phosphatidylglycerophosphate ditetradecanoyl  (cytosol_2)
   Genes: CCESR16_IDBA.bin.001.genome.CDS.2545 or CCESR16_IDBA.bin.001.genome.CDS.5700

475. phosphatidylglycerol phosphate phosphatase (n-C14:0) (rxn09102_c2), EC 3.1.3.27
   H2O + Phosphatidylglycerophosphate ditetradecanoyl -> Phosphate + H+ + Phosphatidylglycerol ditetradecanoyl  (cytosol_2)
   Genes: CCESR16_IDBA.bin.001.genome.CDS.3374 or CCESR16_IDBA.bin.001.genome.CDS.2686

476. diacylglycerol kinase n C14 0 c2 (rxn08295_c2), EC 2.7.1.107
   ATP + 1,2-Diacyl-sn-glycerol ditetradecanoyl <-> ADP + 1,2-ditetradecanoyl-sn-glycerol 3-phosphate  (cytosol_2)
   Genes: CCESR16_IDBA.bin.001.genome.CDS.402

477. Lysophospholipase L1 (2-acylglycerophosphotidate, n-C14:0) (periplasm) (rxn08797_c2), EC 3.1.1.5
   H2O + 1-tetradecanoyl-sn-glycerol 3-phosphate <-> H+ + Glycerol-3-phosphate + Myristic acid  (cytosol_2)
   Genes: CCESR16_IDBA.bin.001.genome.CDS.960 or CCESR16_IDBA.bin.001.genome.CDS.5168 or CCESR16_IDBA.bin.001.genome.CDS.4962

478. glycerol 3 phosphate acyltransferase C18 1 c2 (rxn08552_c2), EC 2.3.1.15
   2 H+ + Glycerol-3-phosphate + Octadecenoyl-ACP -> ACP + 1-octadec-11-enoyl-sn-glycerol 3-phosphate  (cytosol_2)
   Genes: CCESR16_IDBA.bin.001.genome.CDS.737 and CCESR16_IDBA.bin.001.genome.CDS.3587

479. 1 octadec 7 enoyl sn glycerol 3 phosphate O acyltransferase n C18 1 c2 (rxn08089_c2), EC 2.3.1.51
   H+ + Octadecenoyl-ACP + 1-octadec-11-enoyl-sn-glycerol 3-phosphate -> ACP + 1,2-dioctadec-11-enoyl-sn-glycerol 3-phosphate  (cytosol_2)
   Genes: CCESR16_IDBA.bin.001.genome.CDS.2549 or CCESR16_IDBA.bin.001.genome.CDS.626 or CCESR16_IDBA.bin.001.genome.CDS.1503

480. diacylglycerol kinase n C18 1 c2 (rxn08300_c2), EC 2.7.1.107
   ATP + 1,2-Diacyl-sn-glycerol dioctadec-11-enoyl <-> ADP + 1,2-dioctadec-11-enoyl-sn-glycerol 3-phosphate  (cytosol_2)
   Genes: CCESR16_IDBA.bin.001.genome.CDS.402

481. CDP diacylglycerol synthetase n C18 1 c2 (rxn08312_c2), EC 2.7.7.41
   CTP + 1,2-dioctadec-11-enoyl-sn-glycerol 3-phosphate <-> PPi + H+ + CDP-1,2-dioctadec-11-enoylglycerol  (cytosol_2)
   Genes: CCESR16_IDBA.bin.001.genome.CDS.627 or CCESR16_IDBA.bin.001.genome.CDS.2550 or CCESR16_IDBA.bin.001.genome.CDS.2897

482. Phosphatidylserine syntase n C18 1 c2 (rxn09211_c2), EC 2.7.8.8
   L-Serine + CDP-1,2-dioctadec-11-enoylglycerol -> CMP + 2 H+ + phosphatidylserine dioctadec-11-enoyl  (cytosol_2)
   Genes: CCESR16_IDBA.bin.001.genome.CDS.988 or CCESR16_IDBA.bin.001.genome.CDS.6467

483. Phosphatidylserine decarboxylase n C18 1 c2 (rxn09203_c2), EC 4.1.1.65
   2 H+ + phosphatidylserine dioctadec-11-enoyl <-> CO2 + phosphatidylethanolamine dioctadec-11-enoyl  (cytosol_2)
   Genes: CCESR16_IDBA.bin.001.genome.CDS.5777

484. Phosphatidylglycerol synthase n C14 1 c2 (rxn09110_c2), EC 2.7.8.5
   Glycerol-3-phosphate + CDP-1,2-ditetradec-7-enoylglycerol <-> CMP + Phosphatidylglycerophosphate ditetradec-7-enoyl  (cytosol_2)
   Genes: CCESR16_IDBA.bin.001.genome.CDS.5700 or CCESR16_IDBA.bin.001.genome.CDS.2545

485. phosphatidylglycerol phosphate phosphatase (n-C14:1) (rxn09103_c2), EC 3.1.3.27
   H2O + Phosphatidylglycerophosphate ditetradec-7-enoyl -> Phosphate + H+ + Phosphatidylglycerol ditetradec-7-enoyl  (cytosol_2)
   Genes: CCESR16_IDBA.bin.001.genome.CDS.3374 or CCESR16_IDBA.bin.001.genome.CDS.2686

486. Lysophospholipase L2 2 acylglycerophosphotidate n C14 0 c2 (rxn08818_c2), EC 3.1.1.5
   H2O + 2-tetradecanoyl-sn-glycerol 3-phosphate <-> 2 H+ + Glycerol-3-phosphate + Myristic acid  (cytosol_2)
   Genes: CCESR16_IDBA.bin.001.genome.CDS.960 or CCESR16_IDBA.bin.001.genome.CDS.4962 or CCESR16_IDBA.bin.001.genome.CDS.5168

487. glycerol 3 phosphate acyltransferase C14 1 c2 (rxn08548_c2), EC 2.3.1.15
   2 H+ + Glycerol-3-phosphate + Tetradecenoyl-ACP -> ACP + 1-tetradec-7-enoyl-sn-glycerol 3-phosphate  (cytosol_2)
   Genes: CCESR16_IDBA.bin.001.genome.CDS.3587 and CCESR16_IDBA.bin.001.genome.CDS.737

488. Lysophospholipase L1 (2-acylglycerophosphotidate, n-C14:1) (periplasm) (rxn08798_c2), EC 3.1.1.5
   H2O + 1-tetradec-7-enoyl-sn-glycerol 3-phosphate -> 2 H+ + Glycerol-3-phosphate + tetradecenoate  (cytosol_2)
   Genes: CCESR16_IDBA.bin.001.genome.CDS.960 or CCESR16_IDBA.bin.001.genome.CDS.5168 or CCESR16_IDBA.bin.001.genome.CDS.4962

489. glycerol 3 phosphate acyl coa acyltransferase 16 0 c2 (rxn10202_c2), EC 2.3.1.15
   H+ + Glycerol-3-phosphate + Palmitoyl-CoA -> CoA + 1-hexadecanoyl-sn-glycerol 3-phosphate  (cytosol_2)
   Genes: CCESR16_IDBA.bin.001.genome.CDS.3587 and CCESR16_IDBA.bin.001.genome.CDS.737

490. 1 hexadecanoyl sn glycerol 3 phosphate O acyltransferase n C16 0 c2 (rxn08086_c2), EC 2.3.1.51
   H+ + Palmitoyl-ACP + 1-hexadecanoyl-sn-glycerol 3-phosphate -> ACP + 1,2-dihexadecanoyl-sn-glycerol 3-phosphate  (cytosol_2)
   Genes: CCESR16_IDBA.bin.001.genome.CDS.2549 or CCESR16_IDBA.bin.001.genome.CDS.626 or CCESR16_IDBA.bin.001.genome.CDS.1503

491. diacylglycerol kinase n C16 0 c2 (rxn08297_c2), EC 2.7.1.107
   ATP + 1,2-Diacyl-sn-glycerol dihexadecanoyl <-> ADP + 1,2-dihexadecanoyl-sn-glycerol 3-phosphate  (cytosol_2)
   Genes: CCESR16_IDBA.bin.001.genome.CDS.402

492. CDP diacylglycerol synthetase n C16 0 c2 (rxn08309_c2), EC 2.7.7.41
   CTP + 1,2-dihexadecanoyl-sn-glycerol 3-phosphate <-> PPi + H+ + CDP-1,2-dihexadecanoylglycerol  (cytosol_2)
   Genes: CCESR16_IDBA.bin.001.genome.CDS.2550 or CCESR16_IDBA.bin.001.genome.CDS.627 or CCESR16_IDBA.bin.001.genome.CDS.2897

493. Phosphatidylserine syntase n C16 0 c2 (rxn09208_c2), EC 2.7.8.8
   L-Serine + CDP-1,2-dihexadecanoylglycerol -> CMP + 2 H+ + phosphatidylserine dihexadecanoyl  (cytosol_2)
   Genes: CCESR16_IDBA.bin.001.genome.CDS.988 or CCESR16_IDBA.bin.001.genome.CDS.6467

494. Phosphatidylserine decarboxylase n C16 0 c2 (rxn09200_c2), EC 4.1.1.65
   2 H+ + phosphatidylserine dihexadecanoyl <-> CO2 + phosphatidylethanolamine dihexadecanoyl  (cytosol_2)
   Genes: CCESR16_IDBA.bin.001.genome.CDS.5777

495. palmitoyl 1 acylglycerol 3 phosphate O acyltransferase c2 (rxn10211_c2), EC 2.3.1.51
   Palmitoyl-CoA + 1-hexadecanoyl-sn-glycerol 3-phosphate -> CoA + 1,2-dihexadecanoyl-sn-glycerol 3-phosphate  (cytosol_2)
   Genes: CCESR16_IDBA.bin.001.genome.CDS.1503 or CCESR16_IDBA.bin.001.genome.CDS.626 or CCESR16_IDBA.bin.001.genome.CDS.2549

496. glycerol 3 phosphate acyltransferase C16 1 c2 (rxn08550_c2), EC 2.3.1.15
   2 H+ + Glycerol-3-phosphate + Hexadecenoyl-ACP -> ACP + 1-hexadec-9-enoyl-sn-glycerol 3-phosphate  (cytosol_2)
   Genes: CCESR16_IDBA.bin.001.genome.CDS.737 and CCESR16_IDBA.bin.001.genome.CDS.3587

497. 1 hexadec 7 enoyl sn glycerol 3 phosphate O acyltransferase n C16 1 c2 (rxn08087_c2), EC 2.3.1.51
   H+ + Hexadecenoyl-ACP + 1-hexadec-9-enoyl-sn-glycerol 3-phosphate -> ACP + 1,2-dihexadec-9-enoyl-sn-glycerol 3-phosphate  (cytosol_2)
   Genes: CCESR16_IDBA.bin.001.genome.CDS.1503 or CCESR16_IDBA.bin.001.genome.CDS.626 or CCESR16_IDBA.bin.001.genome.CDS.2549

498. CDP diacylglycerol synthetase n C16 1 c2 (rxn08310_c2), EC 2.7.7.41
   CTP + 1,2-dihexadec-9-enoyl-sn-glycerol 3-phosphate <-> PPi + H+ + CDP-1,2-dihexadec-9-enoylglycerol  (cytosol_2)
   Genes: CCESR16_IDBA.bin.001.genome.CDS.627 or CCESR16_IDBA.bin.001.genome.CDS.2550 or CCESR16_IDBA.bin.001.genome.CDS.2897

499. Phosphatidylserine syntase n C16 1 c2 (rxn09209_c2), EC 2.7.8.8
   L-Serine + CDP-1,2-dihexadec-9-enoylglycerol -> CMP + 2 H+ + phosphatidylserine dihexadec-9-enoyl  (cytosol_2)
   Genes: CCESR16_IDBA.bin.001.genome.CDS.6467 or CCESR16_IDBA.bin.001.genome.CDS.988

500. Phosphatidylserine decarboxylase n C16 1 c2 (rxn09201_c2), EC 4.1.1.65
   2 H+ + phosphatidylserine dihexadec-9-enoyl <-> CO2 + phosphatidylethanolamine dihexadec-9enoyl  (cytosol_2)
   Genes: CCESR16_IDBA.bin.001.genome.CDS.5777

501. Phosphatidylglycerol synthase n C16 1 c2 (rxn09112_c2), EC 2.7.8.5
   Glycerol-3-phosphate + CDP-1,2-dihexadec-9-enoylglycerol <-> CMP + Phosphatidylglycerophosphate dihexadec-9-enoyl  (cytosol_2)
   Genes: CCESR16_IDBA.bin.001.genome.CDS.2545 or CCESR16_IDBA.bin.001.genome.CDS.5700

502. phosphatidylglycerol phosphate phosphatase (n-C16:1) (rxn09105_c2), EC 3.1.3.27
   H2O + Phosphatidylglycerophosphate dihexadec-9-enoyl -> Phosphate + H+ + Phosphatidylglycerol dihexadec-9-enoyl  (cytosol_2)
   Genes: CCESR16_IDBA.bin.001.genome.CDS.3374 or CCESR16_IDBA.bin.001.genome.CDS.2686

503. diacylglycerol kinase n C16 1 c2 (rxn08298_c2), EC 2.7.1.107
   ATP + 1,2-Diacyl-sn-glycerol dihexadec-9-enoyl <-> ADP + 1,2-dihexadec-9-enoyl-sn-glycerol 3-phosphate  (cytosol_2)
   Genes: CCESR16_IDBA.bin.001.genome.CDS.402

504. Lysophospholipase L1 (2-acylglycerophosphotidate, n-C16:1) (periplasm) (rxn08800_c2), EC 3.1.1.5
   H2O + 1-hexadec-9-enoyl-sn-glycerol 3-phosphate <-> 2 H+ + Glycerol-3-phosphate + hexadecenoate  (cytosol_2)
   Genes: CCESR16_IDBA.bin.001.genome.CDS.5168 or CCESR16_IDBA.bin.001.genome.CDS.4962 or CCESR16_IDBA.bin.001.genome.CDS.960

505. glycerol 3 phosphate acyltransferase C16 0 c2 (rxn08549_c2), EC 2.3.1.15
   2 H+ + Glycerol-3-phosphate + Palmitoyl-ACP -> ACP + 1-hexadecanoyl-sn-glycerol 3-phosphate  (cytosol_2)
   Genes: CCESR16_IDBA.bin.001.genome.CDS.3587 and CCESR16_IDBA.bin.001.genome.CDS.737

506. Lysophospholipase L1 (2-acylglycerophosphoethanolamine, n-C16:1) (periplasm) (rxn08807_c2), EC 3.1.1.5
   H2O + 1-Acyl-sn-glycero-3-phosphoethanolamine hexadec-9-enoyl <-> H+ + Glycerophosphoethanolamine + hexadecenoate  (cytosol_2)
   Genes: CCESR16_IDBA.bin.001.genome.CDS.4962 or CCESR16_IDBA.bin.001.genome.CDS.5168 or CCESR16_IDBA.bin.001.genome.CDS.960

507. Lysophospholipase L2 2 acylglycerophosphoethanolamine n C12 0 c2 (rxn08838_c2), EC 3.1.1.5
   H2O + 2-Acyl-sn-glycero-3-phosphoethanolamine dodecanoyl <-> H+ + Glycerophosphoethanolamine + ddca  (cytosol_2)
   Genes: CCESR16_IDBA.bin.001.genome.CDS.960 or CCESR16_IDBA.bin.001.genome.CDS.4962 or CCESR16_IDBA.bin.001.genome.CDS.5168

508. Lysophospholipase L1 (2-acylglycerophosphoethanolamine, n-C18:1) (periplasm) (rxn08809_c2), EC 3.1.1.5
   H2O + L-2-Lysophosphatidylethanolamine <-> H+ + Glycerophosphoethanolamine + octadecenoate  (cytosol_2)
   Genes: CCESR16_IDBA.bin.001.genome.CDS.5168 or CCESR16_IDBA.bin.001.genome.CDS.4962 or CCESR16_IDBA.bin.001.genome.CDS.960

509. Lysophospholipase L2 2 acylglycerophosphoethanolamine n C16 0 c2 (rxn08841_c2), EC 3.1.1.5
   H2O + 2-Acyl-sn-glycero-3-phosphoethanolamine (n-C16:0) <-> H+ + Palmitate + Glycerophosphoethanolamine  (cytosol_2)
   Genes: CCESR16_IDBA.bin.001.genome.CDS.5168 or CCESR16_IDBA.bin.001.genome.CDS.4962 or CCESR16_IDBA.bin.001.genome.CDS.960

510. Lysophospholipase L1 (2-acylglycerophosphoglycerol, n-C16:0) (periplasm) (rxn08813_c2), EC 3.1.1.5
   H2O + 1-Acyl-sn-glycero-3-phosphoglycerol hexadecanoyl <-> H+ + Palmitate + Glycerophosphoglycerol  (cytosol_2)
   Genes: CCESR16_IDBA.bin.001.genome.CDS.960 or CCESR16_IDBA.bin.001.genome.CDS.4962 or CCESR16_IDBA.bin.001.genome.CDS.5168

511. Lysophospholipase L2 2 acylglycerophosphoglycerol n C16 0 c2 (rxn08848_c2), EC 3.1.1.5
   H2O + 2-Acyl-sn-glycero-3-phosphoglycerol hexadecanoyl <-> H+ + Palmitate + Glycerophosphoglycerol  (cytosol_2)
   Genes: CCESR16_IDBA.bin.001.genome.CDS.5168 or CCESR16_IDBA.bin.001.genome.CDS.4962 or CCESR16_IDBA.bin.001.genome.CDS.960

512. Lysophospholipase L1 (2-acylglycerophosphoethanolamine, n-C16:0) (periplasm) (rxn08806_c2), EC 3.1.1.5
   H2O + 1-Acyl-sn-glycero-3-phosphoethanolamine hexadecanoyl <-> H+ + Palmitate + Glycerophosphoethanolamine  (cytosol_2)
   Genes: CCESR16_IDBA.bin.001.genome.CDS.960 or CCESR16_IDBA.bin.001.genome.CDS.5168 or CCESR16_IDBA.bin.001.genome.CDS.4962

513. Lysophospholipase L2 2 acylglycerophosphoethanolamine n C18 1 c2 (rxn08844_c2), EC 3.1.1.5
   H2O + 2-Acyl-sn-glycero-3-phosphoethanolamine octadec-11-enoyl <-> H+ + Glycerophosphoethanolamine + octadecenoate  (cytosol_2)
   Genes: CCESR16_IDBA.bin.001.genome.CDS.960 or CCESR16_IDBA.bin.001.genome.CDS.4962 or CCESR16_IDBA.bin.001.genome.CDS.5168

514. Lysophospholipase L2 2 acylglycerophosphoethanolamine n C14 0 c2 (rxn08839_c2), EC 3.1.1.5
   H2O + 2-Acyl-sn-glycero-3-phosphoethanolamine tetradecanoyl <-> H+ + Glycerophosphoethanolamine + Myristic acid  (cytosol_2)
   Genes: CCESR16_IDBA.bin.001.genome.CDS.4962 or CCESR16_IDBA.bin.001.genome.CDS.5168 or CCESR16_IDBA.bin.001.genome.CDS.960

515. Lysophospholipase L2 2 acylglycerophosphoethanolamine n C18 0 c2 (rxn08843_c2), EC 3.1.1.5
   H2O + 2-Acyl-sn-glycero-3-phosphoethanolamine (n-C18:0) <-> H+ + Glycerophosphoethanolamine + ocdca  (cytosol_2)
   Genes: CCESR16_IDBA.bin.001.genome.CDS.5168 or CCESR16_IDBA.bin.001.genome.CDS.4962 or CCESR16_IDBA.bin.001.genome.CDS.960

516. Lysophospholipase L1 (2-acylglycerophosphoethanolamine, n-C14:0) (periplasm) (rxn08804_c2), EC 3.1.1.5
   H2O + 1-Acyl-sn-glycero-3-phosphoethanolamine tetradecanoyl <-> H+ + Glycerophosphoethanolamine + Myristic acid  (cytosol_2)
   Genes: CCESR16_IDBA.bin.001.genome.CDS.4962 or CCESR16_IDBA.bin.001.genome.CDS.5168 or CCESR16_IDBA.bin.001.genome.CDS.960

517. Lysophospholipase L1 (2-acylglycerophosphoethanolamine, n-C12:0) (periplasm) (rxn08803_c2), EC 3.1.1.5
   H2O + 1-Acyl-sn-glycero-3-phosphoethanolamine dodecanoyl <-> H+ + Glycerophosphoethanolamine + ddca  (cytosol_2)
   Genes: CCESR16_IDBA.bin.001.genome.CDS.4962 or CCESR16_IDBA.bin.001.genome.CDS.5168 or CCESR16_IDBA.bin.001.genome.CDS.960

518. Lysophospholipase L1 (2-acylglycerophosphoethanolamine, n-C14:1) (periplasm) (rxn08805_c2), EC 3.1.1.5
   H2O + 1-Acyl-sn-glycero-3-phosphoethanolamine tetradec-7-enoyl <-> H+ + Glycerophosphoethanolamine + tetradecenoate  (cytosol_2)
   Genes: CCESR16_IDBA.bin.001.genome.CDS.960 or CCESR16_IDBA.bin.001.genome.CDS.4962 or CCESR16_IDBA.bin.001.genome.CDS.5168

519. Lysophospholipase L2 2 acylglycerophosphoethanolamine n C16 1 c2 (rxn08842_c2), EC 3.1.1.5
   H2O + 2-Acyl-sn-glycero-3-phosphoethanolamine hexadec-9-enoyl <-> H+ + Glycerophosphoethanolamine + hexadecenoate  (cytosol_2)
   Genes: CCESR16_IDBA.bin.001.genome.CDS.5168 or CCESR16_IDBA.bin.001.genome.CDS.4962 or CCESR16_IDBA.bin.001.genome.CDS.960

520. Lysophospholipase L1 (2-acylglycerophosphoglycerol, n-C16:1) (periplasm) (rxn08814_c2), EC 3.1.1.5
   H2O + 1-Acyl-sn-glycero-3-phosphoglycerol hexadec-9-enoyl <-> H+ + Glycerophosphoglycerol + hexadecenoate  (cytosol_2)
   Genes: CCESR16_IDBA.bin.001.genome.CDS.4962 or CCESR16_IDBA.bin.001.genome.CDS.5168 or CCESR16_IDBA.bin.001.genome.CDS.960

521. Glycerophosphodiester phosphodiesterase c2 (rxn08669_c2), EC 3.1.4.46
   H2O + Glycerophosphoglycerol -> H+ + Glycerol-3-phosphate + Glycerol  (cytosol_2)
   Genes: CCESR16_IDBA.bin.001.genome.CDS.4064 or CCESR16_IDBA.bin.001.genome.CDS.3792 or CCESR16_IDBA.bin.001.genome.CDS.6473 or CCESR16_IDBA.bin.001.genome.CDS.5402 or CCESR16_IDBA.bin.001.genome.CDS.3021

522. Lysophospholipase L2 2 acylglycerophosphoglycerol n C12 0 c2 (rxn08845_c2), EC 3.1.1.5
   H2O + 2-Acyl-sn-glycero-3-phosphoglycerol dodecanoyl <-> H+ + ddca + Glycerophosphoglycerol  (cytosol_2)
   Genes: CCESR16_IDBA.bin.001.genome.CDS.5168 or CCESR16_IDBA.bin.001.genome.CDS.4962 or CCESR16_IDBA.bin.001.genome.CDS.960

523. Lysophospholipase L1 (2-acylglycerophosphoglycerol, n-C12:0) (periplasm) (rxn08810_c2), EC 3.1.1.5
   H2O + 1-Acyl-sn-glycero-3-phosphoglycerol dodecanoyl <-> H+ + ddca + Glycerophosphoglycerol  (cytosol_2)
   Genes: CCESR16_IDBA.bin.001.genome.CDS.960 or CCESR16_IDBA.bin.001.genome.CDS.4962 or CCESR16_IDBA.bin.001.genome.CDS.5168

524. Lysophospholipase L1 (2-acylglycerophosphoglycerol, n-C18:0) (periplasm) (rxn08815_c2), EC 3.1.1.5
   H2O + 1-Acyl-sn-glycero-3-phosphoglycerol octadecanoyl <-> H+ + ocdca + Glycerophosphoglycerol  (cytosol_2)
   Genes: CCESR16_IDBA.bin.001.genome.CDS.4962 or CCESR16_IDBA.bin.001.genome.CDS.5168 or CCESR16_IDBA.bin.001.genome.CDS.960

525. Lysophospholipase L2 2 acylglycerophosphoglycerol n C18 0 c2 (rxn08850_c2), EC 3.1.1.5
   H2O + 2-Acyl-sn-glycero-3-phosphoglycerol octadecanoyl <-> H+ + ocdca + Glycerophosphoglycerol  (cytosol_2)
   Genes: CCESR16_IDBA.bin.001.genome.CDS.960 or CCESR16_IDBA.bin.001.genome.CDS.5168 or CCESR16_IDBA.bin.001.genome.CDS.4962

526. Lysophospholipase L1 (2-acylglycerophosphoglycerol, n-C14:1) (periplasm) (rxn08812_c2), EC 3.1.1.5
   H2O + 1-Acyl-sn-glycero-3-phosphoglycerol tetradec-7-enoyl <-> H+ + Glycerophosphoglycerol + tetradecenoate  (cytosol_2)
   Genes: CCESR16_IDBA.bin.001.genome.CDS.5168 or CCESR16_IDBA.bin.001.genome.CDS.4962 or CCESR16_IDBA.bin.001.genome.CDS.960

527. Lysophospholipase L2 2 acylglycerophosphoglycerol n C14 0 c2 (rxn08846_c2), EC 3.1.1.5
   H2O + 2-Acyl-sn-glycero-3-phosphoglycerol tetradecanoyl <-> H+ + Glycerophosphoglycerol + Myristic acid  (cytosol_2)
   Genes: CCESR16_IDBA.bin.001.genome.CDS.4962 or CCESR16_IDBA.bin.001.genome.CDS.5168 or CCESR16_IDBA.bin.001.genome.CDS.960

528. Lysophospholipase L2 2 acylglycerophosphoglycerol n C18 1 c2 (rxn08851_c2), EC 3.1.1.5
   H2O + 2-Acyl-sn-glycero-3-phosphoglycerol octadec-11-enoyl <-> H+ + Glycerophosphoglycerol + octadecenoate  (cytosol_2)
   Genes: CCESR16_IDBA.bin.001.genome.CDS.960 or CCESR16_IDBA.bin.001.genome.CDS.5168 or CCESR16_IDBA.bin.001.genome.CDS.4962

529. Lysophospholipase L1 (2-acylglycerophosphoglycerol, n-C14:0) (periplasm) (rxn08811_c2), EC 3.1.1.5
   H2O + 1-Acyl-sn-glycero-3-phosphoglycerol tetradecanoyl <-> H+ + Glycerophosphoglycerol + Myristic acid  (cytosol_2)
   Genes: CCESR16_IDBA.bin.001.genome.CDS.960 or CCESR16_IDBA.bin.001.genome.CDS.4962 or CCESR16_IDBA.bin.001.genome.CDS.5168

530. Lysophospholipase L1 (2-acylglycerophosphoglycerol, n-C18:1) (periplasm) (rxn08816_c2), EC 3.1.1.5
   H2O + 1-Acyl-sn-glycero-3-phosphoglycerol octadec-11-enoyl <-> H+ + Glycerophosphoglycerol + octadecenoate  (cytosol_2)
   Genes: CCESR16_IDBA.bin.001.genome.CDS.960 or CCESR16_IDBA.bin.001.genome.CDS.5168 or CCESR16_IDBA.bin.001.genome.CDS.4962

531. Lysophospholipase L2 2 acylglycerophosphoglycerol n C16 1 c2 (rxn08849_c2), EC 3.1.1.5
   H2O + 2-Acyl-sn-glycero-3-phosphoglycerol hexadec-9-enoyl <-> H+ + Glycerophosphoglycerol + hexadecenoate  (cytosol_2)
   Genes: CCESR16_IDBA.bin.001.genome.CDS.960 or CCESR16_IDBA.bin.001.genome.CDS.4962 or CCESR16_IDBA.bin.001.genome.CDS.5168

532. fatty-acid--CoA ligase (hexadecenoate), peroxisomal (rxn09450_c2)
   ATP + CoA + hexadecenoate -> PPi + AMP + Hexadecenoyl-CoA  (cytosol_2)
   Genes: CCESR16_IDBA.bin.001.genome.CDS.3168 or CCESR16_IDBA.bin.001.genome.CDS.1895 or CCESR16_IDBA.bin.001.genome.CDS.695 or CCESR16_IDBA.bin.001.genome.CDS.5988 or CCESR16_IDBA.bin.001.genome.CDS.2110 or CCESR16_IDBA.bin.001.genome.CDS.4864 or CCESR16_IDBA.bin.001.genome.CDS.2176 or CCESR16_IDBA.bin.001.genome.CDS.2938 or CCESR16_IDBA.bin.001.genome.CDS.6001 or CCESR16_IDBA.bin.001.genome.CDS.3163 or CCESR16_IDBA.bin.001.genome.CDS.3134 or CCESR16_IDBA.bin.001.genome.CDS.4775 or CCESR16_IDBA.bin.001.genome.CDS.462 or CCESR16_IDBA.bin.001.genome.CDS.807 or CCESR16_IDBA.bin.001.genome.CDS.2289 or CCESR16_IDBA.bin.001.genome.CDS.91 or CCESR16_IDBA.bin.001.genome.CDS.2961 or CCESR16_IDBA.bin.001.genome.CDS.1016 or CCESR16_IDBA.bin.001.genome.CDS.2314 or CCESR16_IDBA.bin.001.genome.CDS.3988 or CCESR16_IDBA.bin.001.genome.CDS.2492 or CCESR16_IDBA.bin.001.genome.CDS.2288 or CCESR16_IDBA.bin.001.genome.CDS.3080 or CCESR16_IDBA.bin.001.genome.CDS.2532 or CCESR16_IDBA.bin.001.genome.CDS.2822 or CCESR16_IDBA.bin.001.genome.CDS.812 or CCESR16_IDBA.bin.001.genome.CDS.2016 or CCESR16_IDBA.bin.001.genome.CDS.3033 or CCESR16_IDBA.bin.001.genome.CDS.3203 or CCESR16_IDBA.bin.001.genome.CDS.3476

533. fatty acid CoA ligase octadecenoate c2 (rxn09448_c2)
   ATP + CoA + octadecenoate -> PPi + AMP + Octadecenoyl-CoA  (cytosol_2)
   Genes: CCESR16_IDBA.bin.001.genome.CDS.2288 or CCESR16_IDBA.bin.001.genome.CDS.2492 or CCESR16_IDBA.bin.001.genome.CDS.3988 or CCESR16_IDBA.bin.001.genome.CDS.1016 or CCESR16_IDBA.bin.001.genome.CDS.2314 or CCESR16_IDBA.bin.001.genome.CDS.2961 or CCESR16_IDBA.bin.001.genome.CDS.91 or CCESR16_IDBA.bin.001.genome.CDS.2289 or CCESR16_IDBA.bin.001.genome.CDS.3476 or CCESR16_IDBA.bin.001.genome.CDS.3033 or CCESR16_IDBA.bin.001.genome.CDS.3203 or CCESR16_IDBA.bin.001.genome.CDS.2016 or CCESR16_IDBA.bin.001.genome.CDS.812 or CCESR16_IDBA.bin.001.genome.CDS.2822 or CCESR16_IDBA.bin.001.genome.CDS.2532 or CCESR16_IDBA.bin.001.genome.CDS.3080 or CCESR16_IDBA.bin.001.genome.CDS.2110 or CCESR16_IDBA.bin.001.genome.CDS.5988 or CCESR16_IDBA.bin.001.genome.CDS.695 or CCESR16_IDBA.bin.001.genome.CDS.1895 or CCESR16_IDBA.bin.001.genome.CDS.3168 or CCESR16_IDBA.bin.001.genome.CDS.462 or CCESR16_IDBA.bin.001.genome.CDS.807 or CCESR16_IDBA.bin.001.genome.CDS.4775 or CCESR16_IDBA.bin.001.genome.CDS.3134 or CCESR16_IDBA.bin.001.genome.CDS.3163 or CCESR16_IDBA.bin.001.genome.CDS.6001 or CCESR16_IDBA.bin.001.genome.CDS.2938 or CCESR16_IDBA.bin.001.genome.CDS.2176 or CCESR16_IDBA.bin.001.genome.CDS.4864

534. 1 tetradec 7 enoyl sn glycerol 3 phosphate O acyltransferase n C14 1 c2 (rxn08085_c2), EC 2.3.1.51
   H+ + Tetradecenoyl-ACP + 1-tetradec-7-enoyl-sn-glycerol 3-phosphate -> ACP + 1,2-ditetradec-7-enoyl-sn-glycerol 3-phosphate  (cytosol_2)
   Genes: CCESR16_IDBA.bin.001.genome.CDS.1503 or CCESR16_IDBA.bin.001.genome.CDS.626 or CCESR16_IDBA.bin.001.genome.CDS.2549

535. diacylglycerol kinase n C14 1 c2 (rxn08296_c2), EC 2.7.1.107
   ATP + 1,2-Diacyl-sn-glycerol ditetradec-7-enoyl <-> ADP + 1,2-ditetradec-7-enoyl-sn-glycerol 3-phosphate  (cytosol_2)
   Genes: CCESR16_IDBA.bin.001.genome.CDS.402

536. CDP diacylglycerol synthetase n C14 1 c2 (rxn08308_c2), EC 2.7.7.41
   CTP + 1,2-ditetradec-7-enoyl-sn-glycerol 3-phosphate <-> PPi + H+ + CDP-1,2-ditetradec-7-enoylglycerol  (cytosol_2)
   Genes: CCESR16_IDBA.bin.001.genome.CDS.2897 or CCESR16_IDBA.bin.001.genome.CDS.2550 or CCESR16_IDBA.bin.001.genome.CDS.627

537. Phosphatidylserine syntase n C14 1 c2 (rxn09207_c2), EC 2.7.8.8
   L-Serine + CDP-1,2-ditetradec-7-enoylglycerol -> CMP + 2 H+ + phosphatidylserine ditetradec-7-enoyl  (cytosol_2)
   Genes: CCESR16_IDBA.bin.001.genome.CDS.988 or CCESR16_IDBA.bin.001.genome.CDS.6467

538. Phosphatidylserine decarboxylase n C14 1 c2 (rxn09199_c2), EC 4.1.1.65
   2 H+ + phosphatidylserine ditetradec-7-enoyl <-> CO2 + phosphatidylethanolamine ditetradec-7-enoyl  (cytosol_2)
   Genes: CCESR16_IDBA.bin.001.genome.CDS.5777

539. 1 octadecanoyl sn glycerol 3 phosphate O acyltransferase n C18 0 c2 (rxn08088_c2), EC 2.3.1.51
   2 H+ + Octadecanoyl-ACP + 1-octadecanoyl-sn-glycerol 3-phosphate -> ACP + 1,2-dioctadecanoyl-sn-glycerol 3-phosphate  (cytosol_2)
   Genes: CCESR16_IDBA.bin.001.genome.CDS.626 or CCESR16_IDBA.bin.001.genome.CDS.2549 or CCESR16_IDBA.bin.001.genome.CDS.1503

540. 7 methyl octanoyl ACP malonyl acyl carrier protein C acyltransferase decarboxylating c2 (rxn05392_c2), EC 2.3.1.0
   Malonyl-acyl-carrierprotein- + 7-methyl-octanoyl-ACP -> CO2 + ACP + 9-methyl-3-oxo-decanoyl-ACP  (cytosol_2)
   Genes: (CCESR16_IDBA.bin.001.genome.CDS.3592 or CCESR16_IDBA.bin.001.genome.CDS.1080 or CCESR16_IDBA.bin.001.genome.CDS.5609 or CCESR16_IDBA.bin.001.genome.CDS.1957) and (CCESR16_IDBA.bin.001.genome.CDS.1074 or CCESR16_IDBA.bin.001.genome.CDS.3588)

541. 9 methyl 3 oxo decanoyl ACP NADP plus oxidoreductase c2 (rxn05393_c2), EC 1.1.1.0
   NADPH + H+ + 9-methyl-3-oxo-decanoyl-ACP <-> NADP + 9-methyl-3-hydroxy-decanoyl-ACP  (cytosol_2)
   Genes: CCESR16_IDBA.bin.001.genome.CDS.2998 or CCESR16_IDBA.bin.001.genome.CDS.841 or CCESR16_IDBA.bin.001.genome.CDS.3630 or CCESR16_IDBA.bin.001.genome.CDS.6528 or CCESR16_IDBA.bin.001.genome.CDS.1280 or CCESR16_IDBA.bin.001.genome.CDS.5773 or CCESR16_IDBA.bin.001.genome.CDS.1305 or CCESR16_IDBA.bin.001.genome.CDS.1111 or CCESR16_IDBA.bin.001.genome.CDS.6416 or CCESR16_IDBA.bin.001.genome.CDS.2488 or CCESR16_IDBA.bin.001.genome.CDS.5997 or CCESR16_IDBA.bin.001.genome.CDS.4367 or CCESR16_IDBA.bin.001.genome.CDS.6529 or CCESR16_IDBA.bin.001.genome.CDS.3590 or CCESR16_IDBA.bin.001.genome.CDS.3888 or CCESR16_IDBA.bin.001.genome.CDS.764 or CCESR16_IDBA.bin.001.genome.CDS.1705 or CCESR16_IDBA.bin.001.genome.CDS.1888 or CCESR16_IDBA.bin.001.genome.CDS.313 or CCESR16_IDBA.bin.001.genome.CDS.5582 or CCESR16_IDBA.bin.001.genome.CDS.6533 or CCESR16_IDBA.bin.001.genome.CDS.1301 or CCESR16_IDBA.bin.001.genome.CDS.2959 or CCESR16_IDBA.bin.001.genome.CDS.912 or CCESR16_IDBA.bin.001.genome.CDS.4033

542. 9 methyl 3 hydroxy decanoyl ACP hydro lyase c2 (rxn05394_c2), EC 4.2.1.0
   9-methyl-3-hydroxy-decanoyl-ACP -> H2O + 9-methyl-trans-dec-2-enoyl-ACP  (cytosol_2)
   Genes: unknown gene

543. 9 methyl trans dec 2 enoyl ACP NAD plus oxidoreductase A specific c2 (rxn05441_c2), EC 1.3.1.0
   NADH + H+ + 9-methyl-trans-dec-2-enoyl-ACP -> NAD + 9-methyl-decanoyl-ACP  (cytosol_2)
   Genes: CCESR16_IDBA.bin.001.genome.CDS.4427

544. 9 methyl decanoyl ACP malonyl acyl carrier protein C acyltransferase decarboxylating c2 (rxn05396_c2), EC 2.3.1.0
   Malonyl-acyl-carrierprotein- + 9-methyl-decanoyl-ACP -> CO2 + ACP + 11-methyl-3-oxo-dodecanoyl-ACP  (cytosol_2)
   Genes: (CCESR16_IDBA.bin.001.genome.CDS.1074 or CCESR16_IDBA.bin.001.genome.CDS.3588) and (CCESR16_IDBA.bin.001.genome.CDS.3592 or CCESR16_IDBA.bin.001.genome.CDS.5609 or CCESR16_IDBA.bin.001.genome.CDS.1080 or CCESR16_IDBA.bin.001.genome.CDS.1957)